AGORA 1.03 Edwardsiella tarda ATCC 23685: Glycine, serine, alanine, and threonine metabolism
Organism: Edwardsiella tarda ATCC 23685
23 reactions and 31 genes.

- L-aspartate(1-) + ATP => 4-Phospho-L-aspartate + ADP in the cytosol. aspartate kinase, irreversible, encoded by 500638.3.peg.104 or 500638.3.peg.105 or 500638.3.peg.203 or 500638.3.peg.2912 or 500638.3.peg.603.
- L-Aspartate 4-semialdehyde + NADP+ + phosphate <=> 4-Phospho-L-aspartate + H+ + NADPH in the cytosol. aspartate-semialdehyde dehydrogenase (EC 1.2.1.11), encoded by 500638.3.peg.1561 or 500638.3.peg.3169 or 500638.3.peg.3236.
- Choline sulfate + H2O => Choline + H+ + sulfate in the cytosol. Choline sulfate sulfohydrolase (EC 3.1.6.6), encoded by 500638.3.peg.480 or 500638.3.peg.585.
- H+ + 3-hydroxypyruvate + NADH <=> D-glycerate + NAD+ in the cytosol. glycerate dehydrogenase, encoded by 500638.3.peg.1400 or 500638.3.peg.2361.
- H+ + 3-hydroxypyruvate + NADPH <=> D-glycerate + NADP+ in the cytosol. Glycerate dehydrogenase (NADP), encoded by 500638.3.peg.1400 or 500638.3.peg.2361.
- L-homoserine + NAD+ <=> L-Aspartate 4-semialdehyde + H+ + NADH in the cytosol. homoserine dehydrogenase (NADH), encoded by 500638.3.peg.2912 or 500638.3.peg.603.
- L-homoserine + NADP+ <=> L-Aspartate 4-semialdehyde + H+ + NADPH in the cytosol. homoserine dehydrogenase (NADPH) (EC 1.1.1.3), encoded by 500638.3.peg.2912 or 500638.3.peg.603.
- ATP + L-homoserine => ADP + H+ + O-phosphonato-L-homoserine(2-) in the cytosol. homoserine kinase (EC 2.7.1.39), encoded by 500638.3.peg.2338 or 500638.3.peg.604.
- H2O + O-phosphonato-L-homoserine(2-) => phosphate + L-threonine in the cytosol. Threonine Synthase (EC 4.2.3.1), encoded by 500638.3.peg.605.
- L-threonine => acetaldehyde + Glycine in the cytosol. Threonine aldolase, encoded by 500638.3.peg.1286.
- Glycine + H+ + Lipoylprotein => S-Aminomethyldihydrolipoylprotein + CO2 in the cytosol. glycine-cleavage complex (EC 1.4.4.2), encoded by 500638.3.peg.461.
- S-Aminomethyldihydrolipoylprotein + 5,6,7,8-Tetrahydrofolate => Dihydrolipolprotein + 5,10-Methylenetetrahydrofolate + Ammonium in the cytosol. glycine cleavage complex (EC 2.1.2.10), encoded by 500638.3.peg.462 and 500638.3.peg.463.
- Dihydrolipolprotein + NAD+ => H+ + Lipoylprotein + NADH in the cytosol. glycine-cleavage complex (EC 1.8.1.4), encoded by (500638.3.peg.1372 and 500638.3.peg.461 and 500638.3.peg.462) or 500638.3.peg.53.
- L-serine + 5,6,7,8-Tetrahydrofolate <=> Glycine + H2O + 5,10-Methylenetetrahydrofolate in the cytosol. Glycine Hydroxymethyltransferase, Reversible (EC 2.1.2.1), encoded by 500638.3.peg.1977.
- Acetyl-CoA + Glycine <=> L-2-amino-3-oxobutanoic acid + CoA in the cytosol. glycine C-acetyltransferase (EC 2.3.1.29, 2.3.1.37), encoded by 500638.3.peg.2817.
- L-2-amino-3-oxobutanoic acid + H+ => ammonioacetone + CO2 in the cytosol. L-2-amino-3-oxobutanoate decarboxylation (spontaneous) (EC 1.1.1.381), no gene assigned.
- ammonioacetone + H+ + NADH => 1-Aminopropan-2-ol + NAD+ in the cytosol. aminopropanol dehydrogenase, no gene assigned.
- NAD+ + L-threonine => L-2-amino-3-oxobutanoic acid + H+ + NADH in the cytosol. L-threonine dehydrogenase (EC 1.1.1.103), encoded by 500638.3.peg.2818.
- L-threonine => 2-Oxobutanoate + Ammonium in the cytosol. L-Threonine Deaminase (EC 4.3.1.19), encoded by 500638.3.peg.2825 or 500638.3.peg.882.
- 3-Phospho-D-glycerate + NAD+ <=> 3-phosphonatooxypyruvate(3-) + H+ + NADH in the cytosol. 3-Phospho-D-glycerateNAD+ 2-oxidoreductase, encoded by 500638.3.peg.470.
- 3-phosphonatooxypyruvate(3-) + L-glutamate(1-) => 2-Oxoglutarate + O-Phospho-L-serine in the cytosol. Phosphoserine Transaminase (EC 2.6.1.52), encoded by 500638.3.peg.1241.
- H2O + O-Phospho-L-serine => phosphate + L-serine in the cytosol. Phosphoserine Phosphatase (L-Serine) (EC 3.1.3.3), encoded by 500638.3.peg.644 or 500638.3.peg.87.
- D-serine => Ammonium + pyruvate in the cytosol. d_Serine deaminase (EC 4.3.1.18), encoded by 500638.3.peg.1092.